AGORA2 Myroides odoratimimus CCUG 3837: Reactions with no subsystem
Organism: Myroides odoratimimus CCUG 3837
1 reaction.

reaction | equation | compartment | EC | gene rule | PMID
bio1 | 0.0030965 10-Formyltetrahydrofolate + 0.0030965 2-Demethylmenaquinone 8 + 0.0030965 5-Methyltetrahydrofolate + 0.0030965 acyl carrier protein + 0.025011 Peptidoglycan polymer (n subunits) + 0.0030965 Adenosylcobalamin + 0.42793 L-alanine + 0.0030965 S-Adenosyl-L-methionine + 0.2467 L-arginine + 0.20083 L-asparagine + 0.20083 L-aspartate + 40.1102 ATP + 0.0030965 calcium(2+) + 0.0030965 Chloride + 0.010648 cardiolipin (tetraoctadecanoyl, n-C18:0) + 0.010648 cardiolipin (14-methyl-hexadecanoyl, anteiso-C17) + 0.010648 cardiolipin (15-methyl-hexadecanoyl, iso-C17) + 0.0030965 CoA + 0.0030965 Co2+ + 0.025011 core oligosaccharide lipid A + 0.084104 CTP + 0.0030965 Cu2+ + 0.076147 L-cysteine + 0.020638 dATP + 0.011408 dCTP + 0.011408 dGTP + DNA replication + 0.02504 dTDP-L-rhamnose + 0.020638 dTTP + 0.0030965 FAD + 0.0030965 Fe2+ + 0.0030965 Fe3+ + 0.21909 L-glutamine + 0.21909 L-glutamate + 0.50987 Glycine + 0.0030965 Reduced glutathione + 0.13541 GTP + 35.5403 H2O + 0.079264 L-histidine + 0.2418 L-isoleucine + 0.0030965 potassium + 0.02504 KDO(2)-lipid IV(A) with laurate + 0.37539 L-leucine + 0.28544 L-lysine + 0.1278 L-methionine + 0.0030965 magnesium + 0.0030965 Mn2+ + 0.0030965 Menaquinone 8 + 0.0030965 NAD+ + 0.0030965 NADP+ + 0.010648 phosphatidylethanolamine (dioctadecanoyl, n-C18:0) + 0.010648 Phosphatidylethanolamine (14-methyl-hexadecanoyl, anteiso-C17) + 0.010648 Phosphatidylethanolamine (15-methyl-hexadecanoyl, iso-C17) + 0.010648 Phosphatidylglycerol (dioctadecanoyl, n-C18:0) + 0.010648 Phosphatidylglycerol (14-methyl-hexadecanoyl, anteiso-C17) + 0.010648 Phosphatidylglycerol (15-methyl-hexadecanoyl, iso-C17) + 0.15452 L-phenylalanine + 0.0030965 Protoheme + 0.18435 L-proline + Protein biosynthesis + 0.0030965 Putrescine + 0.0030965 Pyridoxal 5-phosphate + 0.0030965 Ubiquinone-8 + 0.0030965 Riboflavin + RNA transcription + 0.17946 L-serine + 0.0030965 Siroheme + 0.0030965 sulfate + 0.0030965 Spermidine + 0.0030965 5,6,7,8-Tetrahydrofolate + 0.0030965 Thiamine diphosphate + 0.21107 L-threonine + 0.047202 L-tryptophan + 0.12068 L-tyrosine + 0.025011 Undecaprenyl diphosphate + 0.090832 UTP + 0.35223 L-valine + 0.0030965 Zinc -> 0.025011 Peptidoglycan polymer (n-1 subunits) + 40 ADP + 0.0030965 apoprotein + Produced biomass + 0.0030965 Cobinamide + 0.0030965 5,6-Dimethylbenzimidazole + 40 H+ + 39.9969 phosphate + 0.48461 Diphosphate | cytoplasm | - | - | -